Pathway: Carbon metabolism - Moritella sp. 24
KEGG pathway mori01200
Organism: Moritella sp. 24 (Prokaryotes > Bacteria > other Gammaproteobacteria > Alteromonadales)
Genes are placed on KEGG's reference pathway by orthology. The organism may not use every step.
Only part of this genome's gene assignments is listed here.
Class: Pathway map

Carbon metabolism is the most basic aspect of life. This map presents an overall view of central carbon metabolism, where the number of carbons is shown for each compound denoted by a circle, excluding a cofactor (CoA, CoM, THF, or THMPT) that is replaced by an asterisk. The map contains carbon utilization pathways of glycolysis (map00010), pentose phosphate pathway (map00030), and citrate cycle (map00020), and six known carbon fixation pathways (map00710 and map00720) as well as some pathways of methane metabolism (map00680). The six carbon fixation pathways are: (1) reductive pentose phosphate cycle (Calvin cycle) in plants and cyanobacteria that perform oxygenic photosynthesis, (2) reductive citrate cycle in photosynthetic green sulfur bacteria and some chemolithoautotrophs, (3) 3-hydroxypropionate bi-cycle in photosynthetic green nonsulfur bacteria, two variants of 4-hydroxybutyrate pathways in Crenarchaeota called (4) hydroxypropionate-hydroxybutyrate cycle and (5) dicarboxylate-hydroxybutyrate cycle, and (6) reductive acetyl-CoA pathway in methanogenic bacteria.

Reactions:
* Succinate <=> Succinyl-CoA. ATP + Succinate + CoA <=> ADP + Orthophosphate + Succinyl-CoA (R00405, EC 6.2.1.5). Catalysed by succinyl-CoA synthetase alpha subunit: sucD (HWV00_09285); succinyl-CoA synthetase beta subunit: sucC (HWV00_09280).
* Phosphoenolpyruvate => Pyruvate. ATP + Pyruvate <=> ADP + Phosphoenolpyruvate (R00200, EC 2.7.1.40). Catalysed by pyruvate kinase: pykF (HWV00_09540), pyk (HWV00_16085).
* Glycine => Ammonia. Glycine + Tetrahydrofolate + NAD+ <=> 5,10-Methylenetetrahydrofolate + Ammonia + CO2 + NADH + H+ (R01221, EC 1.4.1.27). Catalysed by glycine cleavage system T protein (aminomethyltransferase): gcvT (HWV00_04315).
* Acetate => Acetyl-CoA. ATP + Acetate + CoA <=> AMP + Diphosphate + Acetyl-CoA (R00235, EC 6.2.1.1). Catalysed by acetyl-CoA synthetase: acs (HWV00_02045).
* [Protein]-S8-aminomethyldihydrolipoyllysine + Tetrahydrofolate <=> Dihydrolipoylprotein + 5,10-Methylenetetrahydrofolate + Ammonia (R04125, EC 2.1.2.10). Catalysed by glycine cleavage system T protein (aminomethyltransferase): gcvT.
* L-Serine => Ammonia + Pyruvate. L-Serine <=> Pyruvate + Ammonia (R00220, EC 4.3.1.19). Catalysed by threonine dehydratase: ilvA (HWV00_20485).

Other genes on the map:
* prpB (HWV00_08355): methylisocitrate lyase [K03417; EC 4.1.3.30]
